# Secondary Metabolites: Valine and L-Leucine Biosynthesis from Pyruvate (SMP0452672)

Organism: Acinetobacter baumannii AB0057
Category: Metabolite Pathway / Metabolic
Propagated by homology from SMP0000994

## Summary
The biosynthesis of Valine and L-leucine from pyruvic acid starts with pyruvic acid interacting with a hydrogen ion through a acetolactate synthase / acetohydroxybutanoate synthase resulting in a release of a carbon dioxide, a (S)-2-acetolactate. The latter compound then interacts with a hydrogen ion through a NADPH-driven acetohydroxy acid isomeroreductase resulting in the release of a NADP, a (R) 2,3-dihydroxy-3-methylvalerate. The latter compound is then dehydrated by a dihydroxy acid dehydratase resulting in the release of a water molecule an 3-methyl-2-oxovaleric acid. The 3-methyl-2-oxovaleric acid can produce an L-valine by interacting with a L-glutamic acid through a Valine Transaminase resulting in the release of a Oxoglutaric acid and a L-valine. The 3-methyl-2-oxovaleric acid then interacts with an acetyl-CoA and a water molecule through a 2-isopropylmalate synthase resulting in the release of a hydrogen ion, a Coenzyme A and a 2-Isopropylmalic acid. The isopropylimalic acid is then hydrated by interacting with a isopropylmalate isomerase resulting in a 3-isopropylmalate. This compound then interacts with an NAD driven 3-isopropylmalate dehydrogenase resulting in a NADH, a hydrogen ion and a 2-isopropyl-3-oxosuccinate. The latter compound then interacts with hydrogen ion spontaneously resulting in a carbon dioxide and a ketoleucine. The ketoleucine then interacts with a L-glutamic acid through a branched-chain amino-acid aminotransferase resulting in the oxoglutaric acid and L-leucine.